# Cardiolipin Biosynthesis CL(16:0/20:1(11Z)/20:1(13Z)/22:1(13Z)) (SMP0081217, PW082233)

Organism: Arabidopsis thaliana
Category: Metabolite Pathway / Metabolic

## Reactions and transport
1. NADH + Dihydroxyacetone phosphate + Hydrogen Ion => NAD + Glycerol 3-phosphate; catalyst: Glycerol-3-phosphate dehydrogenase [NAD(+)], chloroplastic (DHAPRD)
2. Palmityl-CoA + Glycerol 3-phosphate => Coenzyme A + LPA(16:0/0:0); catalyst: glycerol-3-phosphate acyltransferase 1 (GPAT1)
3. Gondoyl-CoA + LPA(16:0/0:0) => Coenzyme A + PA(16:0/20:1(11Z)); catalyst: 1-acyl-sn-glycerol-3-phosphate acyltransferase 3 (LPAT3)
4. Transport: PA(16:0/20:1(11Z)) [Mitochondrial Outer Membrane] => PA(16:0/20:1(11Z)) [Mitochondrial Inner Membrane]
5. Cytidine triphosphate + PA(16:0/20:1(11Z)) => CDP-DG(16:0/20:1(11Z)) + Pyrophosphate; catalyst: Phosphatidate cytidylyltransferase 1 (CDS1); EC 2.7.7.41
6. CDP-DG(16:0/20:1(11Z)) + Glycerol 3-phosphate => Cytidine monophosphate + PGP(16:0/20:1(11Z)); catalyst: CDP-diacylglycerol--glycerol-3-phosphate 3-phosphatidyltransferase 1, chloroplastic (PGP1); EC 2.7.8.5
7. PGP(16:0/20:1(11Z)) + Water => PG(16:0/20:1(11Z)) + Phosphate; catalyst: Putative dual specificity protein phosphatase DSP8 (AT2G35680)
8. PG(16:0/20:1(11Z)) + CDP-DG(20:1(13Z)/22:1(13Z)) => Cytidine monophosphate + CL(16:0/20:1(11Z)/20:1(13Z)/22:1(13Z)); catalyst: Cardiolipin synthase (CMP-forming), mitochondrial (CLS)

## Linked pathways
Glycolysis via Dihydroxyacetone phosphate

## Proteins
Cardiolipin synthase (CMP-forming), mitochondrial (CLS, Q93YW7); Phosphatidate cytidylyltransferase 1 (CDS1, O04928); 1-acyl-sn-glycerol-3-phosphate acyltransferase 3 (LPAT3, Q9SYC8); Putative dual specificity protein phosphatase DSP8 (AT2G35680, Q9ZQP1); glycerol-3-phosphate acyltransferase 1 (GPAT1, Q9SHJ5); CDP-diacylglycerol--glycerol-3-phosphate 3-phosphatidyltransferase 1, chloroplastic (PGP1, O80952); Glycerol-3-phosphate dehydrogenase [NAD(+)] 1, chloroplastic (DHAPRD, Q9SCX9)

## Metabolites
CDP-DG(16:0/20:1(11Z)); CDP-DG(20:1(13Z)/22:1(13Z)); CL(16:0/20:1(11Z)/20:1(13Z)/22:1(13Z)); Coenzyme A; Cytidine monophosphate; Cytidine triphosphate; Dihydroxyacetone phosphate; Glycerol 3-phosphate; Gondoyl-CoA; Hydrogen Ion; LPA(16:0/0:0); NAD; NADH; PA(16:0/20:1(11Z)); PG(16:0/20:1(11Z)); PGP(16:0/20:1(11Z)); Palmityl-CoA; Phosphate; Pyrophosphate; Water

## Description
Cardiolipin (CL) is an important component of the inner mitochondrial membrane, and it is essential for the optimal function of numerous enzymes that are involved in mitochondrial energy metabolism (Wikipedia). Cardiolipin biosynthesis occurs mainly in the mitochondria. All membrane-localized enzymes are coloured dark green in the image. First, dihydroxyacetone phosphate (or glycerone phosphate) from glycolysis is used by the chloroplastic enzyme glycerol-3-phosphate dehydrogenase [NAD(+)] to synthesize sn-glycerol 3-phosphate. Second, the mitochondrial enzyme glycerol-3-phosphate acyltransferase esterifies an acyl-group to the sn-1 position of sn-glycerol 3-phosphate to form 1-acyl-sn-glycerol 3-phosphate (lysophosphatidic acid or LPA). Third, the enzyme 1-acyl-sn-glycerol-3-phosphate acyltransferase converts LPA into phosphatidic acid (PA or 1,2-diacyl-sn-glycerol 3-phosphate) by esterifying an acyl-group to the sn-2 position of the glycerol backbone. PA is then transferred to the inner mitochondrial membrane to continue cardiolipin synthesis. Fourth, magnesium-dependent phosphatidate cytidylyltransferase catalyzes the conversion of PA into CDP-diacylglycerol. Fifth, CDP-diacylglycerol--glycerol-3-phosphate 3-phosphatidyltransferase synthesizes phosphatidylglycerophosphate (PGP). Sixth, phosphatidylglycerophosphatase and protein-tyrosine phosphatase dephosphorylates PGP to form phosphatidylglycerol (PG). Last, cardiolipin synthase catalyzes the synthesis of cardiolipin by transferring a phosphatidyl group from a second CDP-diacylglycerol to PG. It requires a divalent metal cation cofactor.

## References
PMID 22409430, PMID 22303259, PMID 9628582, PMID 27862469, PMID 14593172, PMID 12897259, PMID 11130712, PMID 14993207, PMID 9085581, PMID 12068104, PMID 10617197